Pathway: Carbon metabolism - Streptomyces sp. NEAU-S7GS2
KEGG pathway stne01200
Organism: Streptomyces sp. NEAU-S7GS2 (Prokaryotes > Bacteria > Actinomycetota > Kitasatosporales)
Derived from the reference map by orthology, which does not show that the pathway is active here.
Only part of this genome's gene assignments is listed here.
Class: Pathway map

[Pentose phosphate pathway, oxidative phase, glucose-6P => ribulose-5P (module M00006, partly present)]
Step 1: beta-D-Glucose 6-phosphate => D-Glucono-1,5-lactone 6-phosphate. Reaction R02736 or R10907.
Step 2: D-Glucono-1,5-lactone 6-phosphate => 6-Phospho-D-gluconate. Reaction R02035.
Step 3: 6-Phospho-D-gluconate => D-Ribulose 5-phosphate. 6-Phospho-D-gluconate + NADP+ <=> D-Ribulose 5-phosphate + CO2 + NADPH + H+ (R01528, EC 1.1.1.44). Catalysed by 6-phosphogluconate dehydrogenase: gnd (DKG71_21245). Alternatively: 6-Phospho-D-gluconate + NAD+ <=> D-Ribulose 5-phosphate + CO2 + NADH + H+ (R10221, EC 1.1.1.343). Catalysed by 6-phosphogluconate dehydrogenase: gnd.

[Further reactions]
Fumarate <=> (S)-Malate. (S)-Malate <=> Fumarate + H2O (R01082, EC 4.2.1.2). Catalysed by fumarate hydratase, class II: aspA (DKG71_26905).
Phosphoenolpyruvate => Pyruvate. ATP + Pyruvate <=> ADP + Phosphoenolpyruvate (R00200, EC 2.7.1.40). Catalysed by pyruvate kinase: pyk (DKG71_11675), pyk (DKG71_28600).
Glycine => Ammonia. Glycine + Tetrahydrofolate + NAD+ <=> 5,10-Methylenetetrahydrofolate + Ammonia + CO2 + NADH + H+ (R01221, EC 1.4.1.27). Catalysed by glycine cleavage system T protein (aminomethyltransferase): gcvT (DKG71_28840).
[Protein]-S8-aminomethyldihydrolipoyllysine + Tetrahydrofolate <=> Dihydrolipoylprotein + 5,10-Methylenetetrahydrofolate + Ammonia (R04125, EC 2.1.2.10). Catalysed by glycine cleavage system T protein (aminomethyltransferase): gcvT.
O-Phospho-L-serine => L-Serine. O-Phospho-L-serine + H2O <=> L-Serine + Orthophosphate (R00582, EC 3.1.3.3). Catalysed by phosphoserine phosphatase: serB (DKG71_10810).
Pyruvate => Acetyl-CoA. Pyruvate + CoA + NAD+ <=> Acetyl-CoA + CO2 + NADH + H+ (R00209, EC 1.2.1.104). Catalysed by pyruvate dehydrogenase E2 component (dihydrolipoyllysine-residue acetyltransferase): sucB (DKG71_12575).
